Carbon metabolism - Salmonella enterica subsp. enterica serovar Tennessee
KEGG pathway senc01200
Organism: Salmonella enterica subsp. enterica serovar Tennessee (Prokaryotes > Bacteria > Enterobacteria > Salmonella)
Derived from the reference map by orthology, which does not show that the pathway is active here.
Class: Pathway map

Carbon metabolism is the most basic aspect of life. This map presents an overall view of central carbon metabolism, where the number of carbons is shown for each compound denoted by a circle, excluding a cofactor (CoA, CoM, THF, or THMPT) that is replaced by an asterisk. The map contains carbon utilization pathways of glycolysis (map00010), pentose phosphate pathway (map00030), and citrate cycle (map00020), and six known carbon fixation pathways (map00710 and map00720) as well as some pathways of methane metabolism (map00680). The six carbon fixation pathways are: (1) reductive pentose phosphate cycle (Calvin cycle) in plants and cyanobacteria that perform oxygenic photosynthesis, (2) reductive citrate cycle in photosynthetic green sulfur bacteria and some chemolithoautotrophs, (3) 3-hydroxypropionate bi-cycle in photosynthetic green nonsulfur bacteria, two variants of 4-hydroxybutyrate pathways in Crenarchaeota called (4) hydroxypropionate-hydroxybutyrate cycle and (5) dicarboxylate-hydroxybutyrate cycle, and (6) reductive acetyl-CoA pathway in methanogenic bacteria.

Pentose phosphate pathway (Pentose phosphate cycle) (module M00004, complete in this genome)
1) beta-D-Glucose 6-phosphate => D-Glucono-1,5-lactone 6-phosphate. beta-D-Glucose 6-phosphate + NADP+ <=> D-Glucono-1,5-lactone 6-phosphate + NADPH + H+ (R02736, EC 1.1.1.363, 1.1.1.49). Catalysed by glucose-6-phosphate 1-dehydrogenase: SEET0819_16140. Alternatively: beta-D-Glucose 6-phosphate + NAD+ <=> D-Glucono-1,5-lactone 6-phosphate + NADH + H+ (R10907, EC 1.1.1.363). Catalysed by glucose-6-phosphate 1-dehydrogenase: SEET0819_16140.
2) D-Glucono-1,5-lactone 6-phosphate => 6-Phospho-D-gluconate. D-Glucono-1,5-lactone 6-phosphate + H2O <=> 6-Phospho-D-gluconate (R02035, EC 3.1.1.31). Catalysed by 6-phosphogluconolactonase: SEET0819_10865.
3) 6-Phospho-D-gluconate => D-Ribulose 5-phosphate. 6-Phospho-D-gluconate + NADP+ <=> D-Ribulose 5-phosphate + CO2 + NADPH + H+ (R01528, EC 1.1.1.44). Catalysed by 6-phosphogluconate dehydrogenase: SEET0819_17550. Alternatively: 6-Phospho-D-gluconate + NAD+ <=> D-Ribulose 5-phosphate + CO2 + NADH + H+ (R10221, EC 1.1.1.343). Catalysed by 6-phosphogluconate dehydrogenase: SEET0819_17550.
4) D-Ribulose 5-phosphate <=> D-Xylulose 5-phosphate (R01529, EC 5.1.3.1). Catalysed by ribulose-phosphate 3-epimerase: SEET0819_01010, SEET0819_04245.
5) From the product of step 3: D-Ribulose 5-phosphate <=> D-Ribose 5-phosphate. D-Ribose 5-phosphate <=> D-Ribulose 5-phosphate (R01056, EC 5.3.1.6). Catalysed by ribose 5-phosphate isomerase A: SEET0819_22295.
6) D-Ribose 5-phosphate + D-Xylulose 5-phosphate <=> Sedoheptulose 7-phosphate + D-Glyceraldehyde 3-phosphate. Sedoheptulose 7-phosphate + D-Glyceraldehyde 3-phosphate <=> D-Ribose 5-phosphate + D-Xylulose 5-phosphate (R01641, EC 2.2.1.1). Catalysed by transketolase: SEET0819_11050, SEET0819_11055, SEET0819_18790, SEET0819_18795, SEET0819_19820, SEET0819_22360.
7) Sedoheptulose 7-phosphate + D-Glyceraldehyde 3-phosphate <=> D-Erythrose 4-phosphate + D-Fructose 6-phosphate (R08575, EC 2.2.1.2). Catalysed by transaldolase: SEET0819_06935, SEET0819_19815.
8) D-Erythrose 4-phosphate + D-Xylulose 5-phosphate <=> D-Fructose 6-phosphate + D-Glyceraldehyde 3-phosphate. D-Fructose 6-phosphate + D-Glyceraldehyde 3-phosphate <=> D-Erythrose 4-phosphate + D-Xylulose 5-phosphate (R01067, EC 2.2.1.1). Catalysed by transketolase: SEET0819_11050, SEET0819_11055, SEET0819_18790, SEET0819_18795, SEET0819_19820, SEET0819_22360.
9) D-Fructose 6-phosphate <=> alpha-D-Glucose 6-phosphate. alpha-D-Glucose 6-phosphate <=> D-Fructose 6-phosphate (R13199, EC 5.3.1.9). Catalysed by glucose-6-phosphate isomerase: pgi (SEET0819_04920).
10) alpha-D-Glucose 6-phosphate <=> beta-D-Glucose 6-phosphate (R02739, EC 5.3.1.9). Catalysed by glucose-6-phosphate isomerase: pgi.

Glycolysis (Embden-Meyerhof pathway), glucose => pyruvate (module M00001, complete in this genome)
1) alpha-D-Glucose => alpha-D-Glucose 6-phosphate. ATP + alpha-D-Glucose <=> ADP + alpha-D-Glucose 6-phosphate (R01786, EC 2.7.1.2). Catalysed by glucokinase: glk (SEET0819_19460).
2) alpha-D-Glucose 6-phosphate <=> D-Fructose 6-phosphate. Reaction R13199 (pgi), as in step 9 of module M00004.
3) D-Fructose 6-phosphate => D-Fructose 1,6-bisphosphate. ATP + D-Fructose 6-phosphate <=> ADP + D-Fructose 1,6-bisphosphate (R00756, EC 2.7.1.11). Catalysed by 6-phosphofructokinase 1: SEET0819_04155; 6-phosphofructokinase 2: SEET0819_13280.
4) D-Fructose 1,6-bisphosphate <=> Glycerone phosphate + D-Glyceraldehyde 3-phosphate (R01068, EC 4.1.2.13). Catalysed by fructose-bisphosphate aldolase, class II: SEET0819_22320; fructose-bisphosphate aldolase, class I: SEET0819_17875.
5) Glycerone phosphate <=> D-Glyceraldehyde 3-phosphate. D-Glyceraldehyde 3-phosphate <=> Glycerone phosphate (R01015, EC 5.3.1.1). Catalysed by triosephosphate isomerase (TIM): SEET0819_04250.
6) D-Glyceraldehyde 3-phosphate <=> 3-Phospho-D-glyceroyl phosphate. D-Glyceraldehyde 3-phosphate + Orthophosphate + NAD+ <=> 3-Phospho-D-glyceroyl phosphate + NADH + H+ (R01061, EC 1.2.1.12). Catalysed by glyceraldehyde 3-phosphate dehydrogenase (phosphorylating): SEET0819_13100, SEET0819_17195.
7) 3-Phospho-D-glyceroyl phosphate <=> 3-Phospho-D-glycerate. ATP + 3-Phospho-D-glycerate <=> ADP + 3-Phospho-D-glyceroyl phosphate (R01512, EC 2.7.2.3). Catalysed by phosphoglycerate kinase: SEET0819_22325.
8) 3-Phospho-D-glycerate <=> 2-Phospho-D-glycerate. 2-Phospho-D-glycerate <=> 3-Phospho-D-glycerate (R01518, EC 5.4.2.11, 5.4.2.12). Catalysed by 2,3-bisphosphoglycerate-dependent phosphoglycerate mutase: gpmA (SEET0819_10800); 2,3-bisphosphoglycerate-independent phosphoglycerate mutase: SEET0819_02280; 2,3-bisphosphoglycerate-dependent phosphoglycerate mutase: SEET0819_06835.
9) 2-Phospho-D-glycerate <=> Phosphoenolpyruvate. 2-Phospho-D-glycerate <=> Phosphoenolpyruvate + H2O (R00658, EC 4.2.1.11). Catalysed by enolase 1/2/3: eno (SEET0819_01995), eno (SEET0819_21595).
10) Phosphoenolpyruvate => Pyruvate. ATP + Pyruvate <=> ADP + Phosphoenolpyruvate (R00200, EC 2.7.1.40). Catalysed by pyruvate kinase: SEET0819_02020, SEET0819_13540, SEET0819_16150.

Citrate cycle (TCA cycle, Krebs cycle) (module M00009, complete in this genome)
1) Acetyl-CoA + Oxaloacetate <=> Citrate. Citrate + CoA <=> Acetyl-CoA + H2O + Oxaloacetate (R00351, EC 2.3.3.1, 2.3.3.5). Catalysed by citrate synthase: gltA (SEET0819_10565); 2-methylcitrate synthase: SEET0819_08800.
2) Citrate => Isocitrate. Citrate <=> cis-Aconitate + H2O (R01325, EC 4.2.1.3). Catalysed by aconitate hydratase 2 / 2-methylisocitrate dehydratase: SEET0819_07680; aconitate hydratase A / 2-methylisocitrate dehydratase: SEET0819_15295. Then: Isocitrate <=> cis-Aconitate + H2O (R01900, EC 4.2.1.3). Catalysed by aconitate hydratase 2 / 2-methylisocitrate dehydratase: SEET0819_07680; aconitate hydratase A / 2-methylisocitrate dehydratase: SEET0819_15295. Alternatively: Citrate <=> Isocitrate (R01324, EC 4.2.1.3). Catalysed by aconitate hydratase 2 / 2-methylisocitrate dehydratase: SEET0819_07680; aconitate hydratase A / 2-methylisocitrate dehydratase: SEET0819_15295.
3) Isocitrate => 2-Oxoglutarate. Isocitrate + NADP+ <=> Oxalosuccinate + NADPH + H+ (R01899, EC 1.1.1.42). Catalysed by isocitrate dehydrogenase: SEET0819_12835. Then: Oxalosuccinate <=> 2-Oxoglutarate + CO2 (R00268, EC 1.1.1.42). Catalysed by isocitrate dehydrogenase: SEET0819_12835. Alternatively: Isocitrate + NADP+ <=> 2-Oxoglutarate + CO2 + NADPH + H+ (R00267, EC 1.1.1.42). Catalysed by isocitrate dehydrogenase: SEET0819_12835.
4) 2-Oxoglutarate + Enzyme N6-(lipoyl)lysine => [Dihydrolipoyllysine-residue succinyltransferase] S-succinyldihydrolipoyllysine. 2-Oxoglutarate + Thiamin diphosphate <=> 3-Carboxy-1-hydroxypropyl-ThPP + CO2 (R00621, EC 1.2.4.2). Catalysed by 2-oxoglutarate dehydrogenase E1 component: SEET0819_10590. Then: 3-Carboxy-1-hydroxypropyl-ThPP + Enzyme N6-(lipoyl)lysine <=> [Dihydrolipoyllysine-residue succinyltransferase] S-succinyldihydrolipoyllysine + Thiamin diphosphate (R03316, EC 1.2.4.2). Catalysed by 2-oxoglutarate dehydrogenase E1 component: SEET0819_10590. Alternatively: 2-Oxoglutarate + Enzyme N6-(lipoyl)lysine <=> [Dihydrolipoyllysine-residue succinyltransferase] S-succinyldihydrolipoyllysine + CO2 (R01700, EC 1.2.4.2). Catalysed by 2-oxoglutarate dehydrogenase E1 component: SEET0819_10590.
5) [Dihydrolipoyllysine-residue succinyltransferase] S-succinyldihydrolipoyllysine => Succinyl-CoA + Enzyme N6-(dihydrolipoyl)lysine. Succinyl-CoA + Enzyme N6-(dihydrolipoyl)lysine <=> CoA + [Dihydrolipoyllysine-residue succinyltransferase] S-succinyldihydrolipoyllysine (R02570, EC 2.3.1.61). Catalysed by 2-oxoglutarate dehydrogenase E2 component (dihydrolipoamide succinyltransferase): SEET0819_10595.
6) Enzyme N6-(dihydrolipoyl)lysine => Enzyme N6-(lipoyl)lysine. Enzyme N6-(dihydrolipoyl)lysine + NAD+ <=> Enzyme N6-(lipoyl)lysine + NADH + H+ (R07618, EC 1.8.1.4). Catalysed by dihydrolipoyl dehydrogenase: SEET0819_07655.
7) Succinyl-CoA <=> Succinate. ATP + Succinate + CoA <=> ADP + Orthophosphate + Succinyl-CoA (R00405, EC 6.2.1.5). Catalysed by succinyl-CoA synthetase alpha subunit: SEET0819_10605; succinyl-CoA synthetase beta subunit: sucC (SEET0819_10600).
8) Succinate <=> Fumarate. Quinone + Succinate <=> Hydroquinone + Fumarate (R02164, EC 1.3.5.1). Catalysed by succinate dehydrogenase flavoprotein subunit: sdhA (SEET0819_10580); succinate dehydrogenase iron-sulfur subunit: sdhB (SEET0819_10585); succinate dehydrogenase cytochrome b subunit: sdhC (SEET0819_10570); succinate dehydrogenase membrane anchor subunit: sdhD (SEET0819_10575); succinate dehydrogenase flavoprotein subunit: SEET0819_05590; succinate dehydrogenase iron-sulfur subunit: SEET0819_05585; succinate dehydrogenase subunit C: SEET0819_05580; succinate dehydrogenase subunit D: SEET0819_05575.
9) Fumarate <=> (S)-Malate. (S)-Malate <=> Fumarate + H2O (R01082, EC 4.2.1.2). Catalysed by fumarate hydratase, class I: SEET0819_05325, SEET0819_14000; fumarate hydratase subunit alpha: SEET0819_10750; fumarate hydratase subunit beta: SEET0819_10745; fumarate hydratase, class II: fumC (SEET0819_14005).
10) (S)-Malate <=> Oxaloacetate. (S)-Malate + NAD+ <=> Oxaloacetate + NADH + H+ (R00342, EC 1.1.1.37). Catalysed by malate dehydrogenase: SEET0819_00400.

Methylcitrate cycle (module M00982, complete in this genome)
1) Oxaloacetate + Propanoyl-CoA <=> 2-Methylcitrate. 2-Methylcitrate + CoA <=> Propanoyl-CoA + Oxaloacetate + H2O (R00931, EC 2.3.3.5). Catalysed by 2-methylcitrate synthase: SEET0819_08800.
2) 2-Methylcitrate => 2-Methyl-trans-aconitate. Reaction R11263. No gene is listed for this step.
3) 2-Methyl-trans-aconitate => (Z)-But-2-ene-1,2,3-tricarboxylate. Reaction R11264. No gene is listed for this step.
* Alternative to steps 2-3: 2-Methylcitrate => (Z)-But-2-ene-1,2,3-tricarboxylate. 2-Methylcitrate <=> (Z)-But-2-ene-1,2,3-tricarboxylate + H2O (R04424, EC 4.2.1.79). Catalysed by 2-methylcitrate dehydratase: prpD (SEET0819_08805).
4) (Z)-But-2-ene-1,2,3-tricarboxylate <=> (2S,3R)-3-Hydroxybutane-1,2,3-tricarboxylate. (2S,3R)-3-Hydroxybutane-1,2,3-tricarboxylate <=> (Z)-But-2-ene-1,2,3-tricarboxylate + H2O (R04425, EC 4.2.1.99). Catalysed by aconitate hydratase 2 / 2-methylisocitrate dehydratase: SEET0819_07680; aconitate hydratase A / 2-methylisocitrate dehydratase: SEET0819_15295.
5) (2S,3R)-3-Hydroxybutane-1,2,3-tricarboxylate <=> Succinate. (2S,3R)-3-Hydroxybutane-1,2,3-tricarboxylate <=> Pyruvate + Succinate (R00409, EC 4.1.3.30). Catalysed by isocitrate/methylisocitrate lyase: SEET0819_04715; methylisocitrate lyase: prpB (SEET0819_08795).
6) Succinate <=> Fumarate. Reaction R02164 (sdhA, sdhB, sdhC, sdhD, SEET0819_05590, SEET0819_05585, SEET0819_05580, SEET0819_05575), as in step 8 of module M00009.
7) Fumarate <=> (S)-Malate. Reaction R01082 (SEET0819_05325, SEET0819_14000, SEET0819_10750, SEET0819_10745, fumC), as in step 9 of module M00009.
8) (S)-Malate <=> Oxaloacetate. Reaction R00342 (SEET0819_00400), as in step 10 of module M00009.

Glyoxylate cycle (module M00012, complete in this genome)
1) Acetyl-CoA + Oxaloacetate <=> Citrate. Reaction R00351 (gltA, SEET0819_08800), as in step 1 of module M00009.
2) Citrate => cis-Aconitate. Reaction R01325 (SEET0819_07680, SEET0819_15295), as in step 2 of module M00009.
3) cis-Aconitate => Isocitrate. Reaction R01900 (SEET0819_07680, SEET0819_15295), as in step 2 of module M00009.
4) Isocitrate => Glyoxylate. Isocitrate <=> Succinate + Glyoxylate (R00479, EC 4.1.3.1). Catalysed by isocitrate/methylisocitrate lyase: SEET0819_04715.
5) Acetyl-CoA + Glyoxylate <=> (S)-Malate. (S)-Malate + CoA <=> Acetyl-CoA + H2O + Glyoxylate (R00472, EC 2.3.3.9). Catalysed by malate synthase: SEET0819_04710.
6) (S)-Malate <=> Oxaloacetate. Reaction R00342 (SEET0819_00400), as in step 10 of module M00009.

Entner-Doudoroff pathway, glucose-6P => glyceraldehyde-3P + pyruvate (module M00008, complete in this genome)
1) beta-D-Glucose 6-phosphate => D-Glucono-1,5-lactone 6-phosphate. Reaction R02736 (SEET0819_16140), as in step 1 of module M00004.
2) D-Glucono-1,5-lactone 6-phosphate => 6-Phospho-D-gluconate. Reaction R02035 (SEET0819_10865), as in step 2 of module M00004.
3) 6-Phospho-D-gluconate => 2-Dehydro-3-deoxy-6-phospho-D-gluconate. 6-Phospho-D-gluconate <=> 2-Dehydro-3-deoxy-6-phospho-D-gluconate + H2O (R02036, EC 4.2.1.12). Catalysed by phosphogluconate dehydratase: SEET0819_16135.
4) 2-Dehydro-3-deoxy-6-phospho-D-gluconate <=> D-Glyceraldehyde 3-phosphate + Pyruvate (R05605, EC 4.1.2.14). Catalysed by 2-dehydro-3-deoxyphosphogluconate aldolase / (4S)-4-hydroxy-2-oxoglutarate aldolase: SEET0819_16130.

Glycine cleavage system (module M00621, complete in this genome)
1) Glycine + Lipoylprotein <=> [Protein]-S8-aminomethyldihydrolipoyllysine + CO2 (R03425, EC 1.4.4.2). Catalysed by glycine cleavage system P protein (glycine dehydrogenase): SEET0819_22245.
2) [Protein]-S8-aminomethyldihydrolipoyllysine + Tetrahydrofolate <=> Dihydrolipoylprotein + 5,10-Methylenetetrahydrofolate + Ammonia (R04125, EC 2.1.2.10). Catalysed by glycine cleavage system T protein (aminomethyltransferase): gcvT (SEET0819_22255).
3) Dihydrolipoylprotein => Lipoylprotein. Dihydrolipoylprotein + NAD+ <=> Lipoylprotein + NADH + H+ (R03815, EC 1.8.1.4). Catalysed by dihydrolipoyl dehydrogenase: SEET0819_07655.
4) From the substrate of step 2: Glycine + Tetrahydrofolate => Ammonia + 5,10-Methylenetetrahydrofolate. Glycine + Tetrahydrofolate + NAD+ <=> 5,10-Methylenetetrahydrofolate + Ammonia + CO2 + NADH + H+ (R01221, EC 1.4.1.27). Catalysed by glycine cleavage system P protein (glycine dehydrogenase): SEET0819_22245; dihydrolipoyl dehydrogenase: SEET0819_07655; glycine cleavage system T protein (aminomethyltransferase): gcvT; glycine cleavage system H protein: SEET0819_22250.

Serine biosynthesis, glycerate-3P => serine (module M00020, complete in this genome)
1) 3-Phospho-D-glycerate => 3-Phosphonooxypyruvate. 3-Phospho-D-glycerate + NAD+ <=> 3-Phosphonooxypyruvate + NADH + H+ (R01513, EC 1.1.1.95). Catalysed by D-3-phosphoglycerate dehydrogenase / 2-oxoglutarate reductase: SEET0819_22290.
2) 3-Phosphonooxypyruvate => O-Phospho-L-serine. O-Phospho-L-serine + 2-Oxoglutarate <=> 3-Phosphonooxypyruvate + L-Glutamate (R04173, EC 2.6.1.52). Catalysed by phosphoserine aminotransferase: SEET0819_11800.
3) O-Phospho-L-serine => L-Serine. O-Phospho-L-serine + H2O <=> L-Serine + Orthophosphate (R00582, EC 3.1.3.3). Catalysed by phosphoserine phosphatase: serB (SEET0819_06800).

Pyruvate oxidation, pyruvate => acetyl-CoA (module M00307, complete in this genome)
1) Pyruvate + Thiamin diphosphate => 2-(alpha-Hydroxyethyl)thiamine diphosphate. Pyruvate + Thiamin diphosphate <=> 2-(alpha-Hydroxyethyl)thiamine diphosphate + CO2 (R00014, EC 1.2.4.1). Catalysed by pyruvate dehydrogenase E1 component: aceE (SEET0819_07645).
2) 2-(alpha-Hydroxyethyl)thiamine diphosphate + Enzyme N6-(lipoyl)lysine <=> [Dihydrolipoyllysine-residue acetyltransferase] S-acetyldihydrolipoyllysine + Thiamin diphosphate (R03270, EC 1.2.4.1). Catalysed by pyruvate dehydrogenase E1 component: aceE.
3) [Dihydrolipoyllysine-residue acetyltransferase] S-acetyldihydrolipoyllysine => Acetyl-CoA + Enzyme N6-(dihydrolipoyl)lysine. Acetyl-CoA + Enzyme N6-(dihydrolipoyl)lysine <=> CoA + [Dihydrolipoyllysine-residue acetyltransferase] S-acetyldihydrolipoyllysine (R02569, EC 2.3.1.12). Catalysed by pyruvate dehydrogenase E2 component (dihydrolipoyllysine-residue acetyltransferase): aceF (SEET0819_07650).
* Alternative to steps 1-3: Pyruvate => Acetyl-CoA. Pyruvate + CoA + NAD+ <=> Acetyl-CoA + CO2 + NADH + H+ (R00209, EC 1.2.1.104). Catalysed by pyruvate dehydrogenase E1 component: aceE; dihydrolipoyl dehydrogenase: SEET0819_07655; pyruvate dehydrogenase E2 component (dihydrolipoyllysine-residue acetyltransferase): aceF. Alternatively: 2 Reduced ferredoxin + Acetyl-CoA + CO2 + 2 H+ <=> 2 Oxidized ferredoxin + Pyruvate + CoA (R01196, EC 1.2.7.1). Catalysed by pyruvate-ferredoxin/flavodoxin oxidoreductase: SEET0819_14950. Alternatively: Pyruvate + CoA + Oxidized flavodoxin <=> Acetyl-CoA + CO2 + Reduced flavodoxin (R10866, EC 1.2.8.1). Catalysed by pyruvate-ferredoxin/flavodoxin oxidoreductase: SEET0819_14950.
4) Enzyme N6-(dihydrolipoyl)lysine => Enzyme N6-(lipoyl)lysine. Reaction R07618 (SEET0819_07655), as in step 6 of module M00009.

Cysteine biosynthesis, serine => cysteine (module M00021, complete in this genome)
1) L-Serine => O-Acetyl-L-serine. L-Serine + Acetyl-CoA <=> O-Acetyl-L-serine + CoA (R00586, EC 2.3.1.30). Catalysed by serine O-acetyltransferase: cysE (SEET0819_02255).
2) O-Acetyl-L-serine + Hydrogen sulfide => L-Cysteine. O-Acetyl-L-serine + Hydrogen sulfide <=> L-Cysteine + Acetate (R00897, EC 2.5.1.47). Catalysed by cysteine synthase: SEET0819_09250, SEET0819_19600.

Phosphate acetyltransferase-acetate kinase pathway, acetyl-CoA => acetate (module M00579, complete in this genome)
1) Acetyl-CoA <=> Acetyl phosphate. Acetyl-CoA + Orthophosphate <=> CoA + Acetyl phosphate (R00230, EC 2.3.1.8). Catalysed by phosphate acetyltransferase: SEET0819_18780.
2) Acetyl phosphate <=> Acetate. ATP + Acetate <=> ADP + Acetyl phosphate (R00315, EC 2.7.2.1). Catalysed by acetate kinase: SEET0819_18775.

Reductive pentose phosphate cycle (Calvin cycle) (module M00165, partly present)
1) CO2 + D-Ribulose 1,5-bisphosphate => 3-Phospho-D-glycerate. Reaction R00024. No gene is listed for this step.
2) 3-Phospho-D-glycerate <=> 3-Phospho-D-glyceroyl phosphate. Reaction R01512 (SEET0819_22325), as in step 7 of module M00001.
3) 3-Phospho-D-glyceroyl phosphate <=> D-Glyceraldehyde 3-phosphate. Reaction R01061 (SEET0819_13100, SEET0819_17195), as in step 6 of module M00001.
4) D-Glyceraldehyde 3-phosphate <=> Glycerone phosphate. Reaction R01015 (SEET0819_04250), as in step 5 of module M00001.
5) D-Glyceraldehyde 3-phosphate + Glycerone phosphate <=> D-Fructose 1,6-bisphosphate. Reaction R01068 (SEET0819_22320, SEET0819_17875), as in step 4 of module M00001.
6) D-Fructose 1,6-bisphosphate => D-Fructose 6-phosphate. D-Fructose 1,6-bisphosphate + H2O <=> D-Fructose 6-phosphate + Orthophosphate (R00762, EC 3.1.3.11). Catalysed by fructose-1,6-bisphosphatase II: SEET0819_04270; fructose-1,6-bisphosphatase I: SEET0819_05945.
7) D-Fructose 6-phosphate + D-Glyceraldehyde 3-phosphate <=> D-Erythrose 4-phosphate + D-Xylulose 5-phosphate. Reaction R01067 (SEET0819_11050, SEET0819_11055, SEET0819_18790, SEET0819_18795, SEET0819_19820, SEET0819_22360), as in step 8 of module M00004.
8) D-Erythrose 4-phosphate + Glycerone phosphate => Sedoheptulose 1,7-bisphosphate. Sedoheptulose 1,7-bisphosphate <=> Glycerone phosphate + D-Erythrose 4-phosphate (R01829, EC 4.1.2.13). Catalysed by fructose-bisphosphate aldolase, class II: SEET0819_22320; fructose-bisphosphate aldolase, class I: SEET0819_17875.
9) From the product of step 7: D-Erythrose 4-phosphate + D-Fructose 6-phosphate <=> Sedoheptulose 7-phosphate + D-Glyceraldehyde 3-phosphate. Reaction R08575 (SEET0819_06935, SEET0819_19815), as in step 7 of module M00004.
10) From the product of step 8: Sedoheptulose 1,7-bisphosphate => Sedoheptulose 7-phosphate. Reaction R01845. No gene is listed for this step.
11) Sedoheptulose 7-phosphate + D-Glyceraldehyde 3-phosphate <=> D-Ribose 5-phosphate + D-Xylulose 5-phosphate. Reaction R01641 (SEET0819_11050, SEET0819_11055, SEET0819_18790, SEET0819_18795, SEET0819_19820, SEET0819_22360), as in step 6 of module M00004.
12) D-Ribose 5-phosphate <=> D-Ribulose 5-phosphate. Reaction R01056 (SEET0819_22295), as in step 5 of module M00004.
13) From the product of step 11: D-Xylulose 5-phosphate <=> D-Ribulose 5-phosphate. Reaction R01529 (SEET0819_01010, SEET0819_04245), as in step 4 of module M00004.
14) D-Ribulose 5-phosphate => D-Ribulose 1,5-bisphosphate. ATP + D-Ribulose 5-phosphate <=> ADP + D-Ribulose 1,5-bisphosphate (R01523, EC 2.7.1.19). Catalysed by phosphoribulokinase: SEET0819_00920.

Dicarboxylate-hydroxybutyrate cycle (module M00374, partly present)
1) Acetyl-CoA <=> Pyruvate. Reaction R01196 (SEET0819_14950), as in the alternative to steps 1-3 of module M00307.
2) Pyruvate => Phosphoenolpyruvate. ATP + Pyruvate + H2O <=> AMP + Phosphoenolpyruvate + Orthophosphate (R00199, EC 2.7.9.2). Catalysed by pyruvate, water dikinase: SEET0819_13390.
3) Phosphoenolpyruvate => Oxaloacetate. Orthophosphate + Oxaloacetate <=> H2O + Phosphoenolpyruvate + CO2 (R00345, EC 4.1.1.31). Catalysed by phosphoenolpyruvate carboxylase: SEET0819_04410.
4) Oxaloacetate <=> (S)-Malate. Reaction R00342 (SEET0819_00400), as in step 10 of module M00009.
5) (S)-Malate <=> Fumarate. Reaction R01082 (SEET0819_05325, SEET0819_14000, SEET0819_10750, SEET0819_10745, fumC), as in step 9 of module M00009.
6) Fumarate <=> Succinate. Reaction R02164 (sdhA, sdhB, sdhC, sdhD, SEET0819_05590, SEET0819_05585, SEET0819_05580, SEET0819_05575), as in step 8 of module M00009.
7) Succinate <=> Succinyl-CoA. Reaction R00405 (SEET0819_10605, sucC), as in step 7 of module M00009.
8) Succinyl-CoA => Succinate semialdehyde. Reaction R09280. No gene is listed for this step.
9) Succinate semialdehyde <=> 4-Hydroxybutanoic acid. Reaction R09281. No gene is listed for this step.
10) 4-Hydroxybutanoic acid => 4-Hydroxybutyryl-CoA. Reaction R09279. No gene is listed for this step.
11) 4-Hydroxybutyryl-CoA <=> Crotonoyl-CoA. Reaction R10782. No gene is listed for this step.
12) Crotonoyl-CoA <=> (S)-3-Hydroxybutanoyl-CoA. (S)-3-Hydroxybutanoyl-CoA <=> Crotonoyl-CoA + H2O (R03026, EC 4.2.1.17). Catalysed by 3-hydroxyacyl-CoA dehydrogenase / enoyl-CoA hydratase / 3-hydroxybutyryl-CoA epimerase: fadJ (SEET0819_19040); 3-hydroxyacyl-CoA dehydrogenase / enoyl-CoA hydratase / 3-hydroxybutyryl-CoA epimerase / enoyl-CoA isomerase: fadB (SEET0819_03750).
13) (S)-3-Hydroxybutanoyl-CoA <=> Acetoacetyl-CoA. (S)-3-Hydroxybutanoyl-CoA + NAD+ <=> Acetoacetyl-CoA + NADH + H+ (R01975, EC 1.1.1.35). Catalysed by 3-hydroxyacyl-CoA dehydrogenase / enoyl-CoA hydratase / 3-hydroxybutyryl-CoA epimerase: fadJ; 3-hydroxyacyl-CoA dehydrogenase / enoyl-CoA hydratase / 3-hydroxybutyryl-CoA epimerase / enoyl-CoA isomerase: fadB.
14) Acetoacetyl-CoA <=> Acetyl-CoA. 2 Acetyl-CoA <=> CoA + Acetoacetyl-CoA (R00238, EC 2.3.1.9). Catalysed by acetyl-CoA C-acetyltransferase: SEET0819_21965.

Formaldehyde assimilation, serine pathway (module M00346, partly present)
1) Glycine => L-Serine. 5,10-Methylenetetrahydrofolate + Glycine + H2O <=> Tetrahydrofolate + L-Serine (R00945, EC 2.1.2.1). Catalysed by glycine hydroxymethyltransferase: SEET0819_20230.
2) L-Serine => Hydroxypyruvate. Reaction R00588. No gene is listed for this step.
3) Hydroxypyruvate => D-Glycerate. Reaction R01388. No gene is listed for this step.
4) D-Glycerate => 2-Phospho-D-glycerate. D-Glycerate + ATP <=> 2-Phospho-D-glycerate + ADP (R08572, EC 2.7.1.165). Catalysed by glycerate 2-kinase: SEET0819_02005.
5) 2-Phospho-D-glycerate <=> Phosphoenolpyruvate. Reaction R00658 (eno), as in step 9 of module M00001.
6) Phosphoenolpyruvate => Oxaloacetate. Reaction R00345 (SEET0819_04410), as in step 3 of module M00374.
7) Oxaloacetate <=> (S)-Malate. Reaction R00342 (SEET0819_00400), as in step 10 of module M00009.
8) (S)-Malate => L-Malyl-CoA. Reaction R01256. No gene is listed for this step.
9) L-Malyl-CoA <=> Glyoxylate. Reaction R00473. No gene is listed for this step.
10) Glyoxylate => Glycine. Reaction R00588. No gene is listed for this step.

Further reactions
* Acetyl-CoA => Malonyl-CoA. ATP + Acetyl-CoA + HCO3- <=> ADP + Orthophosphate + Malonyl-CoA (R00742, EC 6.4.1.2). Catalysed by acetyl-CoA carboxylase, biotin carboxylase subunit: SEET0819_00505; acetyl-CoA carboxylase carboxyl transferase subunit alpha: SEET0819_08090; acetyl-CoA carboxylase carboxyl transferase subunit beta: SEET0819_18930; acetyl-CoA carboxylase biotin carboxyl carrier protein: SEET0819_00500.
* 3-Hydroxypropionyl-CoA => Propenoyl-CoA. 3-Hydroxypropionyl-CoA <=> Propenoyl-CoA + H2O (R03045, EC 4.2.1.17). Catalysed by 3-hydroxyacyl-CoA dehydrogenase / enoyl-CoA hydratase / 3-hydroxybutyryl-CoA epimerase: fadJ; 3-hydroxyacyl-CoA dehydrogenase / enoyl-CoA hydratase / 3-hydroxybutyryl-CoA epimerase / enoyl-CoA isomerase: fadB.
* Hydrogen peroxide => Oxygen. 2 Hydrogen peroxide <=> Oxygen + 2 H2O (R00009, EC 1.11.1.6). Catalysed by catalase: katE (SEET0819_13240).
* (S)-Malate <=> Pyruvate. (S)-Malate + NAD+ <=> Pyruvate + CO2 + NADH + H+ (R00214, EC 1.1.1.38). Catalysed by malate dehydrogenase (oxaloacetate-decarboxylating): SEET0819_14520.
* Acetate => Acetyl-CoA. ATP + Acetate + CoA <=> AMP + Diphosphate + Acetyl-CoA (R00235, EC 6.2.1.1). Catalysed by acetyl-CoA synthetase: SEET0819_05195.
* CO2 => Formate. CO2 + Hydrogen <=> Formate (R12754, EC 1.17.98.5). Catalysed by formate dehydrogenase (hydrogenase) / hydrogen-dependent carbon dioxide reductase: SEET0819_05240, SEET0819_05245.
* 10-Formyltetrahydrofolate => 5,10-Methenyltetrahydrofolate. 5,10-Methenyltetrahydrofolate + H2O <=> 10-Formyltetrahydrofolate + H+ (R01655, EC 3.5.4.9). Catalysed by methylenetetrahydrofolate dehydrogenase (NADP+) / methenyltetrahydrofolate cyclohydrolase: SEET0819_09665.
* 5,10-Methenyltetrahydrofolate => 5,10-Methylenetetrahydrofolate. 5,10-Methylenetetrahydrofolate + NADP+ <=> 5,10-Methenyltetrahydrofolate + NADPH (R01220, EC 1.5.1.5). Catalysed by methylenetetrahydrofolate dehydrogenase (NADP+) / methenyltetrahydrofolate cyclohydrolase: SEET0819_09665.
* 5,10-Methylenetetrahydrofolate => 5-Methyltetrahydrofolate. 5-Methyltetrahydrofolate + NAD+ <=> 5,10-Methylenetetrahydrofolate + NADH + H+ (R07168, EC 1.5.1.54). Catalysed by methylenetetrahydrofolate reductase (NADH): metF (SEET0819_04375).
* 3-Oxopropanoate => Acetyl-CoA. 3-Oxopropanoate + CoA + NAD+ <=> Acetyl-CoA + CO2 + NADH + H+ (R00705, EC 1.2.1.18, 1.2.1.27). Catalysed by malonate-semialdehyde dehydrogenase (acetylating) / methylmalonate-semialdehyde dehydrogenase: SEET0819_05985.
* 3-Oxopropanoate => Acetyl-CoA. 3-Oxopropanoate + CoA + NADP+ <=> Acetyl-CoA + CO2 + NADPH + H+ (R00706, EC 1.2.1.18). Catalysed by malonate-semialdehyde dehydrogenase (acetylating) / methylmalonate-semialdehyde dehydrogenase: SEET0819_05985.
* 2-Dehydro-3-deoxy-D-gluconate => 2-Dehydro-3-deoxy-6-phospho-D-gluconate. ATP + 2-Dehydro-3-deoxy-D-gluconate <=> ADP + 2-Dehydro-3-deoxy-6-phospho-D-gluconate (R01541, EC 2.7.1.45). Catalysed by 2-dehydro-3-deoxygluconokinase: SEET0819_01780.
* Oxaloacetate => Phosphoenolpyruvate. ATP + Oxaloacetate <=> ADP + Phosphoenolpyruvate + CO2 (R00341, EC 4.1.1.49). Catalysed by phosphoenolpyruvate carboxykinase (ATP): SEET0819_01095.
* (S)-Malate <=> Pyruvate + CO2. (S)-Malate + NADP+ <=> Pyruvate + CO2 + NADPH + H+ (R00216, EC 1.1.1.40). Catalysed by malate dehydrogenase (oxaloacetate-decarboxylating)(NADP+): SEET0819_19810.
* D-Ribose 5-phosphate <=> 5-Phospho-alpha-D-ribose 1-diphosphate. ATP + D-Ribose 5-phosphate <=> AMP + 5-Phospho-alpha-D-ribose 1-diphosphate (R01049, EC 2.7.6.1). Catalysed by ribose-phosphate pyrophosphokinase: SEET0819_15645.
* 2-Oxoglutarate <=> L-Glutamate. L-Glutamate + NADP+ + H2O <=> 2-Oxoglutarate + Ammonia + NADPH + H+ (R00248, EC 1.4.1.3). Catalysed by glutamate dehydrogenase (NAD(P)+): SEET0819_15725.
* Succinate semialdehyde <=> 4-Hydroxybutanoic acid. 4-Hydroxybutanoic acid + NAD+ <=> Succinate semialdehyde + NADH + H+ (R01644, EC 1.1.1.61). Catalysed by 4-hydroxybutyrate dehydrogenase / sulfolactaldehyde 3-reductase: SEET0819_03940.
* 2-Oxoglutarate => Succinyl-CoA. 2-Oxoglutarate + CoA + NAD+ <=> Succinyl-CoA + CO2 + NADH + H+ (R08549, EC 1.2.1.105). Catalysed by 2-oxoglutarate dehydrogenase E1 component: SEET0819_10590; dihydrolipoyl dehydrogenase: SEET0819_07655; 2-oxoglutarate dehydrogenase E2 component (dihydrolipoamide succinyltransferase): SEET0819_10595.
* alpha-D-Glucose 6-phosphate <=> beta-D-Fructose 6-phosphate (R02740, EC 5.3.1.9). Catalysed by glucose-6-phosphate isomerase: pgi.
* L-Serine => Ammonia + Pyruvate. L-Serine <=> Pyruvate + Ammonia (R00220, EC 4.3.1.17, 4.3.1.19). Catalysed by L-serine dehydratase: SEET0819_15880, SEET0819_18155, SEET0819_21720, SEET0819_23210; threonine dehydratase: SEET0819_03370, SEET0819_23230.
* Ammonia => Carbamoyl phosphate. ATP + Ammonia + HCO3- <=> ADP + Carbamoyl phosphate + H2O (R00150, EC 2.7.2.2). Catalysed by carbamate kinase: SEET0819_06200, SEET0819_09615.
* Formate => CO2. Formate + NAD+ <=> H+ + CO2 + NADH (R00519, EC 1.17.1.9). Catalysed by formate dehydrogenase major subunit: SEET0819_04015, SEET0819_04020; formate dehydrogenase iron-sulfur subunit: SEET0819_04010; formate dehydrogenase subunit gamma: SEET0819_04005.
* D-Gluconic acid => 6-Phospho-D-gluconate. ATP + D-Gluconic acid <=> ADP + 6-Phospho-D-gluconate (R01737, EC 2.7.1.12). Catalysed by gluconokinase: gntK (SEET0819_01295), idnK (SEET0819_06290).
* Formaldehyde => Formate. S-Formylglutathione + H2O <=> Formate + Glutathione (R00527, EC 3.1.2.12). Catalysed by S-formylglutathione hydrolase: SEET0819_18145.
* Formaldehyde => Formate. S-(Hydroxymethyl)glutathione + NAD+ <=> S-Formylglutathione + NADH + H+ (R06983, EC 1.1.1.284). Catalysed by S-(hydroxymethyl)glutathione dehydrogenase / alcohol dehydrogenase: SEET0819_14830.

Modules complete in this genome
* Serine biosynthesis, glycerate-3P => serine (M00020)
* Cysteine biosynthesis, serine => cysteine (M00021)
* Citrate cycle, first carbon oxidation, oxaloacetate => 2-oxoglutarate (M00010)
* Citrate cycle, second carbon oxidation, 2-oxoglutarate => oxaloacetate (M00011)
* Glyoxylate cycle (M00012)
* Glycolysis, core module involving three-carbon compounds (M00002)
* Pentose phosphate pathway (Pentose phosphate cycle) (M00004)
* PRPP biosynthesis, ribose-5P => PRPP (M00005)
* Pentose phosphate pathway, oxidative phase, glucose-6P => ribulose-5P (M00006)
* Glycolysis (Embden-Meyerhof pathway), glucose => pyruvate (M00001)
* Pentose phosphate pathway, non-oxidative phase, fructose-6P => ribose-5P (M00007)
* Entner-Doudoroff pathway, glucose-6P => glyceraldehyde-3P + pyruvate (M00008)
* Citrate cycle (TCA cycle, Krebs cycle) (M00009)
* Glycine cleavage system (M00621)
* Phosphate acetyltransferase-acetate kinase pathway, acetyl-CoA => acetate (M00579)
* CAM (Crassulacean acid metabolism), dark (M00168)
* Pyruvate oxidation, pyruvate => acetyl-CoA (M00307)
* Methylcitrate cycle (M00982)
